Folate Metabolism in an organism or community that the file does not name
Subsystem of SRR9274845.asm1 (Gibbons-Lab/2021_microbiome_course_data), a genome-scale metabolic model of an organism or community that the file does not name. It holds 19 reactions and 21 genes.
The model file names no subsystems; reactions are grouped by the subsystem or pathway that their identifiers have in BiGG, VMH, KEGG or MetaCyc, so a group may be only a fragment of its pathway.

1. Alkaline phosphatase  Dihydroneopterin (AKP1), EC 3.1.3.1
   2-Amino-4-hydroxy-6-(erythro-1,2,3-trihydroxypropyl)dihydropteridine triphosphate + 3 H2O => Dihydroneopterin + 2 H+ + 3 Phosphate  (cytosol)
   Genes: k141_81_29

2. Folate reductase (FOLR2), EC 1.5.1.3
   Folate + NADPH + H+ => 7,8-Dihydrofolate + NADP+  (cytosol)
   Genes: k141_112_55

3. Formimidoyltransferase cyclodeaminase reversible (FTCD), EC 4.3.1.4
   5-Formiminotetrahydrofolate + 2 H+ => 5,10-Methenyltetrahydrofolate + Ammonium  (cytosol)
   Genes: k141_114_69 or k141_114_72

4. Methenyltetrahydrofolate cyclohydrolase (MTHFC), EC 1.5.1.15, 3.5.4.9
   H2O + 5,10-Methenyltetrahydrofolate <=> 10-Formyltetrahydrofolate + H+  (cytosol)
   Genes: k141_114_72 or k141_1_17 or k141_29_63

5. Formyltetrahydrofolate deformylase (FTHFD), EC 3.5.1.10
   10-Formyltetrahydrofolate + H2O => Formate + H+ + 5,6,7,8-Tetrahydrofolate  (cytosol)
   Genes: k141_107_7

6. Formate-tetrahydrofolate ligase (FTHFLi), EC 6.3.4.3
   ATP + Formate + 5,6,7,8-Tetrahydrofolate => 10-Formyltetrahydrofolate + ADP + Phosphate  (cytosol)
   Genes: k141_1_17 or k141_29_63

7. Glycine Cleavage System (GLYCL), EC 1.4.4.2, 1.8.1.4, 2.1.2.10
   Glycine + NAD+ + 5,6,7,8-Tetrahydrofolate => CO2 + 5,10-Methylenetetrahydrofolate + NADH + Ammonium  (cytosol)
   Genes: k141_82_55 or (k141_29_67 and k141_4_227 and k141_74_10 and k141_82_55)

8. Methylenetetrahydrofolate dehydrogenase (NADP) (MTHFD), EC 1.5.1.5
   5,10-Methylenetetrahydrofolate + NADP+ <=> 5,10-Methenyltetrahydrofolate + NADPH  (cytosol)
   Genes: k141_1_17 or k141_29_63

9. Methenyltetrahydrofolate cyclohydrolase (MTHFC_1), EC 1.5.1.15, 3.5.4.9
   H2O + 5,10-Methenyltetrahydrofolate => 10-Formyltetrahydrofolate + H+  (cytosol)
   Genes: k141_1_17

10. Tetrahydrofolate aminomethyltransferase (THFAT), EC 2.1.2.10
   H2O + 5,10-Methenyltetrahydrofolate => 5-Formyltetrahydrofolate + H+  (cytosol)
   Genes: k141_22_113

11. Aminomethyltransferase (FOMETRi), EC 2.1.2.10
   5-Formyltetrahydrofolate + H+ => H2O + 5,10-Methenyltetrahydrofolate  (cytosol)
   Genes: k141_74_10

12. 5 formethyltetrahydrofolate cyclo ligase (FTHFCL), EC 6.3.3.2
   5-Formyltetrahydrofolate + ATP => ADP + 5,10-Methenyltetrahydrofolate + Phosphate  (cytosol)
   Genes: k141_134_109

13. 5-Formyltetrahydrofolate (GLUFT), EC 2.1.2.5
   5-Formyltetrahydrofolate + L-Glutamate => N-Formyl-L-glutamate + 5,6,7,8-Tetrahydrofolate  (cytosol)
   Genes: k141_114_69

14. Methylenetetrahydrofolate dehydrogenase  NAD (MTHFD2i), EC 1.5.1.15
   5,10-Methylenetetrahydrofolate + NAD+ => 5,10-Methenyltetrahydrofolate + NADH  (cytosol)
   Genes: k141_1_17

15. 5,10-methylenetetrahydrofolate reductase (NADH) (MTHFR2), EC 1.5.1.20
   2 H+ + 5,10-Methylenetetrahydrofolate + NADH => 5-Methyltetrahydrofolate + NAD+  (cytosol)
   Genes: k141_112_165

16. 5 10 methylenetetrahydrofolatereductase  NADPH (MTHFR3), EC 1.5.1.20
   2 H+ + 5,10-Methylenetetrahydrofolate + NADPH => 5-Methyltetrahydrofolate + NADP+  (cytosol)
   Genes: k141_136_66 or k141_78_24

17. Glycolaldehyde dehydrogenase (GCALDD), EC 1.2.1.21
   Glycolaldehyde + H2O + NAD+ => Glycolate + 2 H+ + NADH  (cytosol)
   Genes: k141_112_206 or k141_115_31

18. 2-amino-4-hydroxy-6-hydroxymethyldihydropteridine diphosphokinase (HPPK)
   2 Amino 4 hydroxy 6 hydroxymethyl 7 8 dihydropteridine + ATP => 2 Amino 4 hydroxy 6 hydroxymethyl 7 8 dihydropteridine diphosphate + AMP + H+  (cytosol)
   Genes: k141_4_290 or k141_88_55 or k141_88_7

19. Dihydropteroate synthase (FOLD3), EC 2.5.1.15
   2 Amino 4 hydroxy 6 hydroxymethyl 7 8 dihydropteridine diphosphate + 4-Aminobenzoate => Dihydropteroate + Diphosphate  (cytosol)
   Genes: k141_88_55

Genes: k141_81_29, k141_88_55, k141_112_55, k141_74_10, k141_114_69, k141_114_72, k141_134_109, k141_107_7, k141_1_17, k141_29_63, k141_112_206, k141_115_31, k141_82_55, k141_29_67, k141_4_227, k141_4_290, k141_88_7, k141_112_165, k141_136_66, k141_78_24, k141_22_113